Pathway: 2-Oxocarboxylic acid metabolism - Candidatus Kuenenia stuttgartensis
KEGG pathway kst01210
Organism: Candidatus Kuenenia stuttgartensis (Prokaryotes > Bacteria > Planctomycetota > Kuenenia)
Projected from a reference pathway through KEGG orthologs, so not all of it need apply to this organism.
Only part of this genome's gene assignments is listed here.
Class: Pathway map

Valine/isoleucine biosynthesis, pyruvate => valine / 2-oxobutanoate => isoleucine (module M00019, complete in this genome)
(1) Pyruvate => (S)-2-Acetolactate. (S)-2-Acetolactate + CO2 <=> 2 Pyruvate (R00226, EC 2.2.1.6). Catalysed by acetolactate synthase I/II/III large subunit: ilvX (KSMBR1_0559), ilvB (KSMBR1_1447); acetolactate synthase I/III small subunit: ilvN (KSMBR1_2399).
(2) (S)-2-Acetolactate <=> 3-Hydroxy-3-methyl-2-oxobutanoic acid (R05071, EC 1.1.1.86). Catalysed by ketol-acid reductoisomerase: ilvC (KSMBR1_2400).
(3) 3-Hydroxy-3-methyl-2-oxobutanoic acid => (R)-2,3-Dihydroxy-3-methylbutanoate. (R)-2,3-Dihydroxy-3-methylbutanoate + NADP+ <=> 3-Hydroxy-3-methyl-2-oxobutanoic acid + NADPH + H+ (R04440, EC 1.1.1.86). Catalysed by ketol-acid reductoisomerase: ilvC.
Alternative to steps 2-3: (S)-2-Acetolactate => (R)-2,3-Dihydroxy-3-methylbutanoate. (R)-2,3-Dihydroxy-3-methylbutanoate + NADP+ <=> (S)-2-Acetolactate + NADPH + H+ (R04439, EC 1.1.1.86). Catalysed by ketol-acid reductoisomerase: ilvC.
(4) (R)-2,3-Dihydroxy-3-methylbutanoate => 3-Methyl-2-oxobutanoic acid. (R)-2,3-Dihydroxy-3-methylbutanoate <=> 3-Methyl-2-oxobutanoic acid + H2O (R04441, EC 4.2.1.9). Catalysed by dihydroxy-acid dehydratase: ilvD (KSMBR1_3020).
(5) 3-Methyl-2-oxobutanoic acid <=> L-Valine. L-Valine + 2-Oxoglutarate <=> 3-Methyl-2-oxobutanoic acid + L-Glutamate (R01214, EC 2.6.1.42). Catalysed by branched-chain amino acid aminotransferase: ilvE_1 (KSMBR1_0273), ilvE_2 (KSMBR1_0536).
(6) New starting compound: 2-Oxobutanoate => (S)-2-Aceto-2-hydroxybutanoate. Pyruvate + 2-Oxobutanoate <=> (S)-2-Aceto-2-hydroxybutanoate + CO2 (R08648, EC 2.2.1.6). Catalysed by acetolactate synthase I/II/III large subunit: ilvX, ilvB; acetolactate synthase I/III small subunit: ilvN.
(7) (S)-2-Aceto-2-hydroxybutanoate <=> (R)-3-Hydroxy-3-methyl-2-oxopentanoate (R05069, EC 1.1.1.86). Catalysed by ketol-acid reductoisomerase: ilvC.
(8) (R)-3-Hydroxy-3-methyl-2-oxopentanoate => (R)-2,3-Dihydroxy-3-methylpentanoate. (R)-2,3-Dihydroxy-3-methylpentanoate + NADP+ <=> (R)-3-Hydroxy-3-methyl-2-oxopentanoate + NADPH + H+ (R05068, EC 1.1.1.86). Catalysed by ketol-acid reductoisomerase: ilvC.
(9) (R)-2,3-Dihydroxy-3-methylpentanoate => (S)-3-Methyl-2-oxopentanoic acid. (R)-2,3-Dihydroxy-3-methylpentanoate <=> (S)-3-Methyl-2-oxopentanoic acid + H2O (R05070, EC 4.2.1.9). Catalysed by dihydroxy-acid dehydratase: ilvD.
(10) (S)-3-Methyl-2-oxopentanoic acid <=> L-Isoleucine. L-Isoleucine + 2-Oxoglutarate <=> (S)-3-Methyl-2-oxopentanoic acid + L-Glutamate (R02199, EC 2.6.1.42). Catalysed by branched-chain amino acid aminotransferase: ilvE_1, ilvE_2.

Citrate cycle, first carbon oxidation, oxaloacetate => 2-oxoglutarate (module M00010, complete in this genome)
(1) Oxaloacetate + Acetyl-CoA => Citrate. Citrate + CoA <=> Acetyl-CoA + H2O + Oxaloacetate (R00351, EC 2.3.3.3). Catalysed by citrate (Re)-synthase: cimA (KSMBR1_2157).
(2) Citrate => Isocitrate. Citrate <=> cis-Aconitate + H2O (R01325, EC 4.2.1.3). Catalysed by aconitate hydratase: acnA (KSMBR1_2725). Then: Isocitrate <=> cis-Aconitate + H2O (R01900, EC 4.2.1.3). Catalysed by aconitate hydratase: acnA. Alternatively: Citrate <=> Isocitrate (R01324, EC 4.2.1.3). Catalysed by aconitate hydratase: acnA.
(3) Isocitrate => 2-Oxoglutarate. Isocitrate + NADP+ <=> Oxalosuccinate + NADPH + H+ (R01899, EC 1.1.1.42). Catalysed by isocitrate dehydrogenase: icdA (KSMBR1_3471). Then: Oxalosuccinate <=> 2-Oxoglutarate + CO2 (R00268, EC 1.1.1.42). Catalysed by isocitrate dehydrogenase: icdA. Alternatively: Isocitrate + NADP+ <=> 2-Oxoglutarate + CO2 + NADPH + H+ (R00267, EC 1.1.1.42). Catalysed by isocitrate dehydrogenase: icdA.

Leucine biosynthesis, 2-oxoisovalerate => 2-oxoisocaproate (module M00432, complete in this genome)
(1) 3-Methyl-2-oxobutanoic acid + Acetyl-CoA => alpha-Isopropylmalate. alpha-Isopropylmalate + CoA <=> Acetyl-CoA + 3-Methyl-2-oxobutanoic acid + H2O (R01213, EC 2.3.3.13). Catalysed by 2-isopropylmalate synthase: leuA_1 (KSMBR1_3638), leuA_2 (KSMBR1_3785).
(2) alpha-Isopropylmalate => (2R,3S)-3-Isopropylmalate. alpha-Isopropylmalate <=> 2-Isopropylmaleate + H2O (R03968, EC 4.2.1.33). Catalysed by 3-isopropylmalate/(R)-2-methylmalate dehydratase large subunit: leuC (KSMBR1_2775); 3-isopropylmalate/(R)-2-methylmalate dehydratase small subunit: leuD (KSMBR1_2773). Then: (2R,3S)-3-Isopropylmalate <=> 2-Isopropylmaleate + H2O (R04001, EC 4.2.1.33). Catalysed by 3-isopropylmalate/(R)-2-methylmalate dehydratase large subunit: leuC; 3-isopropylmalate/(R)-2-methylmalate dehydratase small subunit: leuD.
(3) (2R,3S)-3-Isopropylmalate => 4-Methyl-2-oxopentanoate. (2R,3S)-3-Isopropylmalate + NAD+ <=> (2S)-2-Isopropyl-3-oxosuccinate + NADH + H+ (R04426, EC 1.1.1.85). Catalysed by 3-isopropylmalate dehydrogenase: leuB (KSMBR1_3016). Then: 4-Methyl-2-oxopentanoate + CO2 <=> (2S)-2-Isopropyl-3-oxosuccinate (R01652). Non-enzymatic.

Pyruvate oxidation, pyruvate => acetyl-CoA (module M00307, complete in this genome)
(1) Pyruvate + Thiamin diphosphate => 2-(alpha-Hydroxyethyl)thiamine diphosphate. Pyruvate + Thiamin diphosphate <=> 2-(alpha-Hydroxyethyl)thiamine diphosphate + CO2 (R00014, EC 2.2.1.6). Catalysed by acetolactate synthase I/II/III large subunit: ilvX, ilvB; acetolactate synthase I/III small subunit: ilvN.
(2) 2-(alpha-Hydroxyethyl)thiamine diphosphate + Enzyme N6-(lipoyl)lysine => [Dihydrolipoyllysine-residue acetyltransferase] S-acetyldihydrolipoyllysine + Thiamin diphosphate. Reaction R03270.
(3) [Dihydrolipoyllysine-residue acetyltransferase] S-acetyldihydrolipoyllysine => Acetyl-CoA + Enzyme N6-(dihydrolipoyl)lysine. Reaction R02569.
Alternative to steps 1-3: Pyruvate => Acetyl-CoA. Pyruvate + CoA + NAD+ <=> Acetyl-CoA + CO2 + NADH + H+ (R00209, EC 1.2.1.104). Catalysed by dihydrolipoyl dehydrogenase: pdhD (KSMBR1_3479). Alternatively: 2 Reduced ferredoxin + Acetyl-CoA + CO2 + 2 H+ <=> 2 Oxidized ferredoxin + Pyruvate + CoA (R01196, EC 1.2.7.1, 1.2.7.11). Catalysed by pyruvate ferredoxin oxidoreductase alpha subunit: KSMBR1_2883; pyruvate ferredoxin oxidoreductase beta subunit: KSMBR1_2881; pyruvate ferredoxin oxidoreductase gamma subunit: KSMBR1_2156; 2-oxoglutarate/2-oxoacid ferredoxin oxidoreductase subunit alpha: KSMBR1_2067, porA (KSMBR1_2665), KSMBR1_3321; 2-oxoglutarate/2-oxoacid ferredoxin oxidoreductase subunit beta: KSMBR1_2068, porB (KSMBR1_2666), KSMBR1_3320; pyruvate-ferredoxin/flavodoxin oxidoreductase: nifJ (KSMBR1_0247). Alternatively: Pyruvate + CoA + Oxidized flavodoxin <=> Acetyl-CoA + CO2 + Reduced flavodoxin (R10866, EC 1.2.8.1). Catalysed by pyruvate-ferredoxin/flavodoxin oxidoreductase: nifJ.
(4) Enzyme N6-(dihydrolipoyl)lysine => Enzyme N6-(lipoyl)lysine. Enzyme N6-(dihydrolipoyl)lysine + NAD+ <=> Enzyme N6-(lipoyl)lysine + NADH + H+ (R07618, EC 1.8.1.4). Catalysed by dihydrolipoyl dehydrogenase: pdhD.

Ornithine biosynthesis, glutamate => ornithine (module M00028, partly present)
(1) L-Glutamate => N-Acetyl-L-glutamate. Acetyl-CoA + L-Glutamate <=> CoA + N-Acetyl-L-glutamate (R00259, EC 2.3.1.1). Catalysed by amino-acid N-acetyltransferase: KSMBR1_0807; glutamate N-acetyltransferase / amino-acid N-acetyltransferase: argJ (KSMBR1_1596).
(2) N-Acetyl-L-glutamate => N-Acetyl-L-glutamate 5-phosphate. ATP + N-Acetyl-L-glutamate <=> ADP + N-Acetyl-L-glutamate 5-phosphate (R02649, EC 2.7.2.8). Catalysed by acetylglutamate kinase: argB (KSMBR1_2876).
(3) N-Acetyl-L-glutamate 5-phosphate => N-Acetyl-L-glutamate 5-semialdehyde. Reaction R03443.
(4) N-Acetyl-L-glutamate 5-semialdehyde => N-Acetylornithine. N-Acetylornithine + 2-Oxoglutarate <=> N-Acetyl-L-glutamate 5-semialdehyde + L-Glutamate (R02283, EC 2.6.1.11). Catalysed by acetylornithine/N-succinyldiaminopimelate aminotransferase: argD (KSMBR1_2877).
(5) N-Acetylornithine => L-Ornithine. N-Acetylornithine + L-Glutamate <=> L-Ornithine + N-Acetyl-L-glutamate (R02282, EC 2.3.1.35). Catalysed by glutamate N-acetyltransferase / amino-acid N-acetyltransferase: argJ.

Isoleucine biosynthesis, pyruvate => 2-oxobutanoate (module M00535, partly present)
(1) Pyruvate => (R)-2-Methylmalate. Reaction R07399.
(2) (R)-2-Methylmalate => 2-Methylmaleate. (R)-2-Methylmalate <=> 2-Methylmaleate + H2O (R03896, EC 4.2.1.35). Catalysed by 3-isopropylmalate/(R)-2-methylmalate dehydratase large subunit: leuC; 3-isopropylmalate/(R)-2-methylmalate dehydratase small subunit: leuD.
(3) 2-Methylmaleate => D-erythro-3-Methylmalate. 2-Methylmaleate + H2O <=> D-erythro-3-Methylmalate (R03898, EC 4.2.1.35). Catalysed by 3-isopropylmalate/(R)-2-methylmalate dehydratase large subunit: leuC; 3-isopropylmalate/(R)-2-methylmalate dehydratase small subunit: leuD.
(4) D-erythro-3-Methylmalate => 2-Oxobutanoate. 2-Oxobutanoate + CO2 + NADH + H+ <=> D-erythro-3-Methylmalate + NAD+ (R00994, EC 1.1.1.85). Catalysed by 3-isopropylmalate dehydrogenase: leuB.

Further reactions
L-Aspartate => 4-Phospho-L-aspartate. ATP + L-Aspartate <=> ADP + 4-Phospho-L-aspartate (R00480, EC 2.7.2.4). Catalysed by aspartate kinase: lysC (KSMBR1_3783).
4-Phospho-L-aspartate => L-Aspartate 4-semialdehyde. L-Aspartate 4-semialdehyde + Orthophosphate + NADP+ <=> 4-Phospho-L-aspartate + NADPH + H+ (R02291, EC 1.2.1.11). Catalysed by aspartate-semialdehyde dehydrogenase: asd (KSMBR1_0648).
2-Oxoglutarate <=> L-Glutamate. L-Alanine + 2-Oxoglutarate <=> Pyruvate + L-Glutamate (R00258, EC 2.6.1.2). Catalysed by alanine-synthesizing transaminase: aspC_1 (KSMBR1_1737).
Links 2-Oxoglutarate + L-Phenylalanine and L-Glutamate + Phenylpyruvate. L-Phenylalanine + 2-Oxoglutarate <=> Phenylpyruvate + L-Glutamate (R00694, EC 2.6.1.1). Catalysed by aspartate aminotransferase: aspC_2 (KSMBR1_2380), aspC_3 (KSMBR1_2855); aspartate aminotransferase: aspAT_2 (KSMBR1_2029).
Links 2-Oxoglutarate + L-Tyrosine and L-Glutamate + 3-(4-Hydroxyphenyl)pyruvate. L-Tyrosine + 2-Oxoglutarate <=> 3-(4-Hydroxyphenyl)pyruvate + L-Glutamate (R00734, EC 2.6.1.1). Catalysed by aspartate aminotransferase: aspC_2, aspC_3; aspartate aminotransferase: aspAT_2.
2-Oxoglutarate => Succinyl-CoA. 2 Reduced ferredoxin + Succinyl-CoA + CO2 + 2 H+ <=> 2 Oxidized ferredoxin + 2-Oxoglutarate + CoA (R01197, EC 1.2.7.11, 1.2.7.3). Catalysed by 2-oxoglutarate/2-oxoacid ferredoxin oxidoreductase subunit alpha: KSMBR1_2067, porA, KSMBR1_3321; 2-oxoglutarate/2-oxoacid ferredoxin oxidoreductase subunit beta: KSMBR1_2068, porB, KSMBR1_3320; 2-oxoglutarate ferredoxin oxidoreductase subunit delta: KSMBR1_2066; 2-oxoglutarate ferredoxin oxidoreductase subunit gamma: korC (KSMBR1_1008), KSMBR1_2069.
2-Oxoglutarate => Succinyl-CoA. 2-Oxoglutarate + CoA + NAD+ <=> Succinyl-CoA + CO2 + NADH + H+ (R08549, EC 1.2.1.105). Catalysed by dihydrolipoyl dehydrogenase: pdhD.
2-Oxoadipate => Glutaryl-CoA. 2-Oxoadipate + CoA + NAD+ <=> Glutaryl-CoA + CO2 + NADH + H+ (R01933, EC 1.2.1.-). Catalysed by dihydrolipoyl dehydrogenase: pdhD.
(S)-2-Acetolactate => (R)-Acetoin. (S)-2-Acetolactate <=> (R)-Acetoin + CO2 (R02948, EC 4.1.1.5). Catalysed by acetolactate decarboxylase: aldB (KSMBR1_3827).
3-Methyl-2-oxobutanoic acid => 2-Methylpropanoyl-CoA. 3-Methyl-2-oxobutanoic acid + CoA + NAD+ <=> 2-Methylpropanoyl-CoA + CO2 + NADH + H+ (R01210, EC 1.2.1.25). Catalysed by dihydrolipoyl dehydrogenase: pdhD.
2-Oxobutanoate => Propanoyl-CoA. 2 Oxidized ferredoxin + 2-Oxobutanoate + CoA <=> 2 Reduced ferredoxin + Propanoyl-CoA + CO2 + 2 H+ (R01199, EC 1.2.7.1). Catalysed by pyruvate ferredoxin oxidoreductase alpha subunit: KSMBR1_2883; pyruvate ferredoxin oxidoreductase beta subunit: KSMBR1_2881; pyruvate ferredoxin oxidoreductase gamma subunit: KSMBR1_2156.
2-Oxobutanoate <=> (S)-2-Aminobutanoate. (S)-2-Aminobutanoate + 2-Oxoglutarate <=> 2-Oxobutanoate + L-Glutamate (R10991, EC 2.6.1.42). Catalysed by branched-chain amino acid aminotransferase: ilvE_1, ilvE_2.
(S)-3-Methyl-2-oxopentanoic acid => (S)-2-Methylbutanoyl-CoA. (S)-3-Methyl-2-oxopentanoic acid + CoA + NAD+ <=> (S)-2-Methylbutanoyl-CoA + CO2 + NADH + H+ (R03171, EC 1.2.1.25). Catalysed by dihydrolipoyl dehydrogenase: pdhD.
Oxaloacetate <=> L-Aspartate. L-Aspartate + 2-Oxoglutarate <=> Oxaloacetate + L-Glutamate (R00355, EC 2.6.1.1). Catalysed by aspartate aminotransferase: aspC_2, aspC_3; aspartate aminotransferase: aspAT_2.
alpha-Isopropylmalate => (2R,3S)-3-Isopropylmalate. (2R,3S)-3-Isopropylmalate <=> alpha-Isopropylmalate (R10170, EC 4.2.1.33). Catalysed by 3-isopropylmalate/(R)-2-methylmalate dehydratase large subunit: leuC; 3-isopropylmalate/(R)-2-methylmalate dehydratase small subunit: leuD.
(2R,3S)-3-Isopropylmalate => 4-Methyl-2-oxopentanoate. (2R,3S)-3-Isopropylmalate + NAD+ <=> 4-Methyl-2-oxopentanoate + CO2 + NADH + H+ (R10052, EC 1.1.1.85). Catalysed by 3-isopropylmalate dehydrogenase: leuB.
4-Methyl-2-oxopentanoate <=> L-Leucine. L-Leucine + 2-Oxoglutarate <=> 4-Methyl-2-oxopentanoate + L-Glutamate (R01090, EC 2.6.1.42). Catalysed by branched-chain amino acid aminotransferase: ilvE_1, ilvE_2.
4-Methyl-2-oxopentanoate => 3-Methylbutanoyl-CoA. 4-Methyl-2-oxopentanoate + CoA + NAD+ <=> 3-Methylbutanoyl-CoA + CO2 + NADH + H+ (R01651, EC 1.2.1.25). Catalysed by dihydrolipoyl dehydrogenase: pdhD.
2-(2'-Methylthio)ethylmalic acid <=> 3-(2'-Methylthio)ethylmalic acid (R08620, EC 4.2.1.170). Catalysed by 3-isopropylmalate/(R)-2-methylmalate dehydratase large subunit: leuC.
Links 2-Oxo-5-methylthiopentanoic acid and Homomethionine. 2-Oxo-5-methylthiopentanoic acid + L-Amino acid <=> Homomethionine + 2-Oxo acid (R08622, EC 2.6.1.-). Catalysed by branched-chain amino acid aminotransferase: ilvE_1, ilvE_2.
2-(3'-Methylthio)propylmalic acid <=> 3-(3'-Methylthio)propylmalic acid (R08624, EC 4.2.1.170). Catalysed by 3-isopropylmalate/(R)-2-methylmalate dehydratase large subunit: leuC.
Links 2-Oxo-6-methylthiohexanoic acid and Dihomomethionine. 2-Oxo-6-methylthiohexanoic acid + L-Amino acid <=> Dihomomethionine + 2-Oxo acid (R08626, EC 2.6.1.-). Catalysed by branched-chain amino acid aminotransferase: ilvE_1, ilvE_2.
2-(4'-Methylthio)butylmalic acid <=> 3-(4'-Methylthio)butylmalic acid (R08628, EC 4.2.1.170). Catalysed by 3-isopropylmalate/(R)-2-methylmalate dehydratase large subunit: leuC.
2-(5'-Methylthio)pentylmalic acid <=> 3-(5'-Methylthio)pentylmalic acid (R08634, EC 4.2.1.170). Catalysed by 3-isopropylmalate/(R)-2-methylmalate dehydratase large subunit: leuC.
2-(6'-Methylthio)hexylmalic acid <=> 3-(6'-Methylthio)hexylmalic acid (R08641, EC 4.2.1.170). Catalysed by 3-isopropylmalate/(R)-2-methylmalate dehydratase large subunit: leuC.
2-(7'-Methylthio)heptylmalic acid <=> 3-(7'-Methylthio)heptylmalic acid (R08645, EC 4.2.1.170). Catalysed by 3-isopropylmalate/(R)-2-methylmalate dehydratase large subunit: leuC.

Modules complete in this genome
Valine/isoleucine biosynthesis, pyruvate => valine / 2-oxobutanoate => isoleucine (M00019)
Citrate cycle, first carbon oxidation, oxaloacetate => 2-oxoglutarate (M00010)
Citrate cycle, second carbon oxidation, 2-oxoglutarate => oxaloacetate (M00011)
Leucine biosynthesis, 2-oxoisovalerate => 2-oxoisocaproate (M00432)
Pyruvate oxidation, pyruvate => acetyl-CoA (M00307)
